One subsystem of Path2Models BMID000000140738, a genome-scale metabolic model of Yersinia pestis A1122: 2 reactions and 1 gene.
The model assigns no subsystems; reactions are grouped by the KEGG pathway of their KEGG reaction, so a group may be only a fragment of its pathway. Arrows are two-way because the pipeline did not curate directions.

- H(+) + NADH(2-) + retinal <-> all-trans-retinol + NAD(+) in the intracellular. retinol:NAD+ oxidoreductase (EC 1.1.1.1, 1.1.1.105), encoded by A1122_18405.
- H(+) + retinal + NADPH <-> all-trans-retinol + NADP(+) in the intracellular. retinol: NADP+ oxidoreductase (EC 1.1.1.-, 1.1.1.105, 1.1.1.300), encoded by A1122_18405.

Subsystem: Retinol metabolism